Purine catabolism in Lactobacillus crispatus CTV 05
Subsystem of AGORA2 Lactobacillus crispatus CTV 05, a genome-scale metabolic model of Lactobacillus crispatus CTV 05, version 2.01. It holds 3 reactions and 8 genes.
Reactions are grouped by the subsystem they have in other AGORA2 strains.

1. 5-Hydroxyisourate amidohydrolase
   5-Hydroxyisourate + Water <-> 5-Hydroxy-2-oxo-4-ureido-2,5-dihydro-1H-imidazole-5-carboxylate + proton  (cytoplasm)
   Genes: LBKG_RS08625 or WP_005728147.1

2. adenosine hydrolase, EC 3.2.2.8
   Adenosine + Water -> Adenine + D-ribose  (cytoplasm)
   Genes: LBKG_RS05830 or LBKG_RS08265

3. xanthine phosphoribosyltransferase, EC 2.4.2.22, 2.4.2.8
   5-Phospho-alpha-D-ribose 1-diphosphate + Xanthine -> Diphosphate + Xanthosine 5-phosphate  (cytoplasm)
   Genes: LBKG_RS00435 or LBKG_RS05755 or LBKG_RS08900 or WP_005718502.1

Genes: LBKG_RS08625, WP_005728147.1, LBKG_RS05830, LBKG_RS08265, LBKG_RS00435, LBKG_RS05755, LBKG_RS08900, WP_005718502.1